One subsystem of B_wexlerae (DriesClose/Validation-PaRMMoSaHN), a genome-scale metabolic model of an organism or community that the file does not name: 6 reactions and 1 gene.

reaction | equation | compartment | EC | gene rule | PMID
4-hydroxybenzaldehyde:NAD+ oxidoreductase | H2O + NAD + p-Hydroxybenzaldehyde <-> 2 H+ + NADH + 4-Hydroxybenzoate | cytosol | 1.2.1.28 | KMAKEL_18435 | -
Benzaldehyde:NAD+ oxidoreductase | H2O + NAD + Benzaldehyde <-> 2 H+ + NADH + Benzoate | cytosol | 1.2.1.28 | KMAKEL_18435 | -
p-Methylbenzaldehyde:NADP+ oxidoreductase | H2O + NADP + p-Tolualdehyde <-> 2 H+ + NADPH + Toluate | cytosol | 1.2.1.7 | KMAKEL_18435 | -
rxn03934 | H2O + NADP + o-Tolualdehyde <-> 2 H+ + NADPH + o-Toluate | cytosol | 1.2.1.7 | KMAKEL_18435 | -
rxn03935 | H2O + NADP + m-Tolualdehyde <-> 2 H+ + NADPH + m-toluate | cytosol | 1.2.1.7 | KMAKEL_18435 | -
3-hydroxybenzaldehyde:NAD+ oxidoreductase | H2O + NAD + 3-Hydroxybenzaldehyde <-> 2 H+ + NADH + 3-Hydroxybenzoate | cytosol | 1.2.1.28 | KMAKEL_18435 | -

Subsystem: benzoate biosynthesis II (CoA-independent, non-beta-oxidative)